iCN718 strain model 470.2913: Aminosugars metabolism
Organism: Acinetobacter baumannii strain 470.2913
9 reactions and 7 genes.

- D-Fructose 6-phosphate + L-Glutamine => D-Glucosamine 6-phosphate + L-Glutamate in the cytosol. Glutamine-fructose-6-phosphate transaminase (EC 2.6.1.16), encoded by ABAYE0089.
- D-Glucosamine 1-phosphate <=> D-Glucosamine 6-phosphate in the cytosol. Phosphoglucosamine mutase (EC 5.4.2.10), encoded by ABAYE0167.
- Acetyl-CoA + D-Glucosamine 1-phosphate => N-Acetyl-D-glucosamine 1-phosphate + Coenzyme A + H+ in the cytosol. Glucosamine-1-phosphate N-acetyltransferase (EC 2.3.1.157, 2.3.1.4), encoded by ABAYE0090.
- N-Acetyl-D-glucosamine 1-phosphate + H+ + UTP C9H11N2O15P3 <=> Diphosphate + UDP-N-acetyl-D-glucosamine in the cytosol. UDP-N-acetylglucosamine diphosphorylase (EC 2.7.7.23), encoded by ABAYE0090.
- H2O + UDP-N-acetyl-D-glucosamine <=> N-Acetyl-D-mannosamine + H+ + UDP C9H11N2O12P2 in the cytosol. UDP-N-acetyl-D-glucosamine 2-epimerase (Hydrolysis) (EC 3.2.1.183, 5.1.3.14, 5.1.3.7), encoded by ABAYE0969.
- UDP-N-acetyl-D-glucosamine <=> UDP-N-acetyl-D-mannosamine in the cytosol. UDP-N-acetylglucosamine 2-epimerase (EC 5.1.3.14), encoded by ABAYE0969.
- Phosphoenolpyruvate + UDP-N-acetyl-D-glucosamine => Phosphate + UDP-N-acetyl-3-O-(1-carboxyvinyl)-D-glucosamine in the cytosol. UDP-N-acetylglucosamine 1-carboxyvinyltransferase (EC 2.5.1.7), encoded by ABAYE3133.
- H+ + Nicotinamide adenine dinucleotide phosphate - reduced + UDP-N-acetyl-3-O-(1-carboxyvinyl)-D-glucosamine => Nicotinamide adenine dinucleotide phosphate + UDP-N-acetylmuramate in the cytosol. UDP-N-acetylenolpyruvoylglucosamine reductase (EC 1.3.1.98), encoded by ABAYE1526.
- N,N'-diacetylchitobiose + H2O => 2 N-Acetyl-D-glucosamine in the cytosol. Beta-N-acetylhexosaminidase, cytosol (EC 3.2.1.52), encoded by ABAYE3272.

Genes: ABAYE0089, ABAYE0167, ABAYE0090, ABAYE0969, ABAYE3133, ABAYE1526, ABAYE3272